One subsystem of 1316412.3 (emmamglass/Bacterial_Pathogens_GENRE_Database), a genome-scale metabolic model of Streptococcus sp. HSISS3: 13 reactions and 15 genes.
The model file names no subsystems; reactions are grouped by the subsystem or pathway that their identifiers have in BiGG, VMH, KEGG or MetaCyc, so a group may be only a fragment of its pathway.
The model names genes by KEGG entries, such as strs:SSAL8618_07810. These are probably homologs, not this organism's own genes.

reaction | equation | compartment | EC | gene rule | PMID
UDP-N-acetylmuramate:NADP+ oxidoreductase | UDP-MurNAc + NADP <-> UDP-N-acetylglucosamine enolpyruvate + NADPH + H+ | cytosol | 1.1.1.158, 1.3.1.98 | strs:SSAL8618_07810 | -
UDP-N-acetylmuramate:NADP+ oxidoreductase | UDP-MurNAc + NAD <-> NADH + H+ + UDP-N-acetylglucosamine enolpyruvate | cytosol | 1.1.1.158, 1.3.1.98 | strs:SSAL8618_07810 | -
chitobiose N-acetylglucosaminohydrolase | Chitobiose + H2O <-> 2 N-Acetyl-beta-D-glucosamine | cytosol | 3.2.1.52 | agi:FSB73_02400 or rbar:AWN76_000305 | -
Protein-N(pai)-phosphohistidine:sugar N(pai)-phosphotransferase | N-Acetylmuramate + Protein N-pros-phosphohistidine <-> 2-acetamido-3-O-[(1R)-1-carboxylatoethyl]-2-deoxy-6-O-phosphonato-beta-D-glucopyranose + Protein histidine | cytosol | 2.7.1.69 | lde:LDBND_1701 | -
Chitin Amidohydrolase | Chitin + H2O <-> Chitosan + Acetate + H+ | cytosol | 3.5.1.41 | btk:BT9727_1808 | -
N-Acetyl-D-glucosamine-6-phosphate amidohydrolase | N-Acetyl-D-glucosamine 6-phosphate + H2O <-> Acetate + D-Glucosamine phosphate | cytosol | 3.5.1.25 | ste:STER_0537 | -
Phosphoglucosamine Mutase | D-Glucosamine phosphate <-> D-Glucosamine1-phosphate | cytosol | 5.4.2.10 | ssr:SALIVB_1267 | -
Glucosamine-1-Phosphate N-Acetyltransferase | Acetyl-CoA + D-Glucosamine1-phosphate -> CoA + H+ + N-Acetyl-D-glucosamine1-phosphate | cytosol | 2.3.1.157 | ssr:SALIVB_1527 | -
Udp-N-Acetylglucosamine Diphosphorylase | N-Acetyl-D-glucosamine1-phosphate + UTP <-> PPi + UDP-N-acetylglucosamine | cytosol | 2.7.7.23 | ssr:SALIVB_1527 | -
UDP-N-acetyl-D-glucosamine 2-epimerase | UDP-N-acetylglucosamine <-> UDP-N-acetyl-D-mannosamine | cytosol | 5.1.3.14 | ssr:SALIVB_1160 | -
Phosphoenolpyruvate:Udp-N-Acetyl-D-Glucosamine 1-Carboxyvinyl-Transferase | UDP-N-acetylglucosamine + Phosphoenolpyruvate -> UDP-N-acetylglucosamine enolpyruvate + Phosphate | cytosol | 2.5.1.7 | kqi:F1D05_32425 or ssr:SALIVB_1154 or sox:TM7x_02965 or ssah:HSISS4_01465 | -
Glucosamine-Phosphate N-Acetyltransferase | Acetyl-CoA + D-Glucosamine phosphate -> CoA + H+ + N-Acetyl-D-glucosamine 6-phosphate | cytosol | 2.3.1.4 | nir:NSED_02720 | -
D-Glucosamine-6-Phosphate Aminohydrolase (Ketol Isomerizing) | H2O + D-Glucosamine phosphate <-> NH3 + 6-O-phosphonato-beta-D-fructofuranose | cytosol | 3.5.99.6 | strs:SSAL8618_02880 | -

Genes: strs:SSAL8618_07810, agi:FSB73_02400, rbar:AWN76_000305, ssr:SALIVB_1267, lde:LDBND_1701, ssr:SALIVB_1160, ste:STER_0537, kqi:F1D05_32425, ssr:SALIVB_1154, sox:TM7x_02965, ssah:HSISS4_01465, btk:BT9727_1808, nir:NSED_02720, ssr:SALIVB_1527, strs:SSAL8618_02880

Subsystem: Amino sugar and nucleotide sugar metabolism